Folate metabolism in Escherichia coli 178900
Subsystem of AGORA2 Escherichia coli 178900, a genome-scale metabolic model of Escherichia coli 178900, version 2.01. It holds 29 reactions and 32 genes.

1. 4-amino-4-deoxychorismate synthase (ADCS), EC 2.6.1.85
   chorismate + L-glutamine → 4-amino-4-deoxychorismate + L-glutamate  (cytosol)
   Genes: 1116108.3.2266_22.peg or 1116108.3.3908_21.peg
   MetaNetX MNXR30623

2. 4-aminobenzoate synthase (ADCL), EC 4.1.3.38
   4-amino-4-deoxychorismate → 4-Aminobenzoate + H+ + Pyruvate  (cytosol)
   Genes: 1116108.3.1509.peg
   MetaNetX MNXR467

3. dihydropteroate synthase (DHPS), EC 2.5.1.15
   2-Amino-4-hydroxy-6-hydroxymethyl-7,8-dihydropteridine + 4-Aminobenzoate → Dihydropteroate + H2O  (cytosol)
   Genes: (WP_000764731.1 or EC178900_RS19370) or WP_001382116.1
   MetaNetX MNXR1587

4. dihydrofolate synthase (DHFS), EC 6.3.2.12
   ATP + Dihydropteroate + L-glutamate → ADP + 7,8-Dihydrofolate + H+ + phosphate  (cytosol)
   Genes: 1116108.3.2801_11_19.peg
   MetaNetX MNXR32670

5. dihydrofolate reductase (DHFOR2), EC 1.5.1.3
   7,8-Dihydrofolate + NADP+ ⇌ Folate + NADPH  (cytosol)
   Genes: EC178900_RS10755 or (EC178900_RS01895 or WP_000624375.1 or EC178900_RS02330)
   MetaNetX MNXR2269

6. Dihydrofolate Reductase (DHFR), EC 1.5.1.3
   7,8-Dihydrofolate + H+ + NADPH ⇌ NADP+ + 5,6,7,8-Tetrahydrofolate  (cytosol)
   Genes: 1116108.3.398_12.peg
   Rhea 15012; KEGG R00939; MetaNetX MNXR97401

7. 5-Formyltetrahydrofolate:L-glutamate N-formiminotransferase (5MTHFGLUNFT)
   5-formyltetrahydrofolate(2-) + L-glutamate ⇌ H+ + N-Formyl-L-glutamate + 5,6,7,8-Tetrahydrofolate  (cytosol)
   Genes: WP_001384268.1 or EC178900_RS19895

8. TetrahydrofolateL-glutamate gamma-ligase (ADP-forming) (FPGS_tm), EC 6.3.2.17
   ATP + L-glutamate + 5,6,7,8-Tetrahydrofolate → ADP + H+ + phosphate + Tetrahydrofolyl-[Glu](2)  (cytosol)
   Genes: 1116108.3.2801_11_19.peg
   MetaNetX MNXR82872

9. Glutamate formiminotransferase (EC 2.1.2.5) @ Glutamate formyltransferase (GLUFORT)
   5-Formiminotetrahydrofolate + L-glutamate ⇌ N-Formimidoyl-L-glutamate + H+ + 5,6,7,8-Tetrahydrofolate  (cytosol)
   Genes: EC178900_RS19895 or WP_001384268.1
   MetaNetX MNXR32839

10. Glycine Cleavage System (GLYCL), EC 2.1.2.10
   Glycine + NAD+ + 5,6,7,8-Tetrahydrofolate → CO2 + 5,10-Methylenetetrahydrofolate + NADH + Ammonium  (cytosol)
   Genes: WP_000173474.1 or EC178900_RS15610 or WP_001028614.1
   MetaNetX MNXR83036

11. methylenetetrahydrofolate reductase NADPH2 (METFR), EC 1.5.1.20
   5-Methyltetrahydrofolate + NADP+ ⇌ 2 H+ + 5,10-Methylenetetrahydrofolate + NADPH  (cytosol)
   Genes: EC178900_RS23590 or WP_000007523.1
   MetaNetX MNXR3645

12. Methylenetetrahydrofolate Dehydrogenase (NADP) (MTHFD), EC 1.5.1.5
   5,10-Methylenetetrahydrofolate + NADP+ ⇌ 5,10-Methenyltetrahydrofolate + NADPH  (cytosol)
   Genes: EC178900_RS04965 and EC178900_RS04965
   Rhea 22815; KEGG R01220; MetaNetX MNXR101749

13. aminomethyltransferase (FOMETR)
   5-formyltetrahydrofolate(2-) + H+ ⇌ H2O + 5,10-Methenyltetrahydrofolate  (cytosol)
   Genes: EC178900_RS15610 or WP_001028614.1 or WP_000173474.1
   MetaNetX MNXR2272

14. Methenyltetrahydrofolate Cyclohydrolase (MTHFC), EC 3.5.4.9
   H2O + 5,10-Methenyltetrahydrofolate ⇌ 10-Formyltetrahydrofolate + H+  (cytosol)
   Genes: EC178900_RS04965 and EC178900_RS04965
   Rhea 23703; KEGG R01655; MetaNetX MNXR101748

15. Folylpolyglutamate Synthetase (10Fthf) (FPGS7), EC 6.3.2.17
   10-Formyltetrahydrofolate + ATP + 4 L-glutamate → 10-formyltetrahydrofolate-[Glu](5) + ADP + 3 H2O + H+ + phosphate  (cytosol)
   Genes: EC178900_RS14555 and EC178900_RS14555
   MetaNetX MNXR81305

16. formyltetrahydrofolate deformylase (FTHFD), EC 3.5.1.10
   10-Formyltetrahydrofolate + H2O → Formate + H+ + 5,6,7,8-Tetrahydrofolate  (cytosol)
   Genes: WP_000555849.1 or EC178900_RS08720
   MetaNetX MNXR2317

17. rxn03005 (THFHL)
   N2-Formyl-N1-(5-phospho-D-ribosyl)glycinamide + 2 H+ + 5,6,7,8-Tetrahydrofolate ⇌ N1-(5-Phospho-D-ribosyl)glycinamide + H2O + 5,10-Methenyltetrahydrofolate  (cytosol)
   Genes: WP_000173474.1 or EC178900_RS15610 or WP_001028614.1

18. dihydropteroate synthase (FOLD3), EC 2.5.1.15
   2-Amino-4-hydroxy-6-hydroxymethyl-7,8-dihydropteridine diphosphate + 4-Aminobenzoate → Dihydropteroate + Diphosphate  (cytosol)
   Genes: 1116108.3.3734.peg
   MetaNetX MNXR69004

19. alkaline phosphatase (Dihydroneopterin) (AKP1), EC 3.1.3.1
   7,8-dihydroneopterin 3-triphosphate(4-) + 3 H2O → Dihydroneopterin + 2 H+ + 3 phosphate  (cytosol)
   MetaNetX MNXR603

20. dihydroneopterin aldolase (DHNPA), EC 4.1.2.25
   Dihydroneopterin → 2-Amino-4-hydroxy-6-hydroxymethyl-7,8-dihydropteridine + glycolaldehyde  (cytosol)
   Genes: 1116108.3.3612_7.peg
   MetaNetX MNXR1567

21. 2-amino-4-hydroxy-6-hydroxymethyldihydropteridine diphosphokinase (HPPK), EC 2.7.6.3
   2-Amino-4-hydroxy-6-hydroxymethyl-7,8-dihydropteridine + ATP → 2-Amino-4-hydroxy-6-hydroxymethyl-7,8-dihydropteridine diphosphate + AMP + H+  (cytosol)
   Genes: 1116108.3.492.peg
   MetaNetX MNXR55638

22. Meso-diaminopimelate D-dehydrogenase (DAPMDH), EC 1.4.1.16
   meso-2,6-Diaminoheptanedioate + H2O + NADP+ ⇌ H+ + L-2-Amino-6-oxopimelate + NADPH + Ammonium  (cytosol)
   Genes: 1116108.3.3324.peg
   MetaNetX MNXR93769

23. Dihydroneopterin triphosphate pyrophosphatase (DNTPPA), EC 3.6.1.-
   7,8-dihydroneopterin 3-triphosphate(4-) + H2O → Dihydroneopterin monophosphate + H+ + Diphosphate  (cytosol)
   MetaNetX MNXR1717

24. Dihydroneopterin monophosphate dephosphorylase (DNMPPA), EC 3.6.1.-
   Dihydroneopterin monophosphate + H2O → Dihydroneopterin + phosphate  (cytosol)
   MetaNetX MNXR1716

25. 5-Formethyltetrahydrofolate Cyclo-Ligase (FTHFCL), EC 6.3.3.2
   5-formyltetrahydrofolate(2-) + ATP → ADP + 5,10-Methenyltetrahydrofolate + phosphate  (cytosol)
   Genes: WP_024167555.1 or EC178900_RS17605
   Rhea 10491; KEGG R02301; MetaNetX MNXR99668

26. GTP 7, 8-8, 9-Dihydrolase (r0120), EC 3.5.4.16
   GTP + H2O → Formamidopyrimidine nucleoside triphosphate  (cytosol)
   Genes: EC178900_RS13630 or (WP_001065695.1 or EC178900_RS21945)
   MetaNetX MNXR2834

27. Formamidopyrimidine Nucleoside Triphosphate 7, 8-8, 9-Dihydrolase (r0775), EC 3.5.4.16
   Formamidopyrimidine nucleoside triphosphate + H2O → 2,5-Diaminopyrimidine nucleoside triphosphate + Formate + H+  (cytosol)
   Genes: EC178900_RS13630 or (WP_001065695.1 or EC178900_RS21945)
   MetaNetX MNXR85297

28. GTP 7, 8-8, 9-Dihydrolase (r0777), EC 3.5.4.16
   2,5-Diaminopyrimidine nucleoside triphosphate → 2,5-Diamino-6-(5-triphosphoryl-3,4-trihydroxy-2-oxopentyl)- amino-4-oxopyrimidine  (cytosol)
   Genes: EC178900_RS13630 or (WP_001065695.1 or EC178900_RS21945)
   MetaNetX MNXR74388

29. 2-Amino-4-Hydroxy-6- (Erythro-1, 2, 3-Trihydroxypropyl) Dihydropteridine Triphosphate 7, 8-8, 9-Dihydrolase (r0708), EC 3.5.4.16
   7,8-dihydroneopterin 3-triphosphate(4-) + H2O → 2,5-Diamino-6-(5-triphosphoryl-3,4-trihydroxy-2-oxopentyl)- amino-4-oxopyrimidine  (cytosol)
   Genes: EC178900_RS13630 or (EC178900_RS21945 or WP_001065695.1)
   MetaNetX MNXR74304

Genes: WP_001384268.1, EC178900_RS19895, 1116108.3.1509.peg, 1116108.3.2266_22.peg, 1116108.3.3908_21.peg, 1116108.3.3324.peg, EC178900_RS10755, EC178900_RS01895, WP_000624375.1, EC178900_RS02330, 1116108.3.398_12.peg, 1116108.3.2801_11_19.peg, 1116108.3.3612_7.peg, WP_000764731.1, EC178900_RS19370, WP_001382116.1, 1116108.3.3734.peg, EC178900_RS15610, WP_001028614.1, WP_000173474.1, EC178900_RS14555, WP_024167555.1, EC178900_RS17605, WP_000555849.1, EC178900_RS08720, 1116108.3.492.peg, EC178900_RS23590, WP_000007523.1, EC178900_RS04965, EC178900_RS13630, WP_001065695.1, EC178900_RS21945